Nitrogen cycle - Pseudarthrobacter oxydans
KEGG pathway pok01310
Organism: Pseudarthrobacter oxydans (Prokaryotes > Bacteria > Actinomycetota > Pseudarthrobacter)
Derived from the reference map by orthology, which does not show that the pathway is active here.
Class: Pathway map

## Dissimilatory nitrate reduction, nitrate => ammonia (module M00530, complete in this genome)
1. Nitrate => Nitrite. Nitrite + Acceptor + H2O <=> Nitrate + Reduced acceptor (R00798, EC 1.7.99.-). Catalysed by assimilatory nitrate reductase electron transfer subunit: SMD14_06640; nitrate reductase / nitrite oxidoreductase, alpha subunit: SMD14_17980; nitrate reductase / nitrite oxidoreductase, beta subunit: narH (SMD14_17975); assimilatory nitrate reductase catalytic subunit: SMD14_06645; nitrate reductase gamma subunit: narI (SMD14_17965). Alternatively: Nitrate + Hydroquinone <=> Nitrite + Quinone + H2O (R09497, EC 1.7.5.1). Catalysed by nitrate reductase / nitrite oxidoreductase, alpha subunit: SMD14_17980; nitrate reductase / nitrite oxidoreductase, beta subunit: narH; nitrate reductase gamma subunit: narI.
2. Nitrite => Ammonia. Ammonia + 3 NAD+ + 2 H2O <=> Nitrite + 3 NADH + 3 H+ (R00787, EC 1.7.1.15, 1.7.1.4). Catalysed by nitrite reductase (NADH) large subunit: nirB (SMD14_06585); nitrite reductase (NADH) small subunit: nirD (SMD14_06590); nitrite reductase [NAD(P)H] small subunit: SMD14_16295; nitrite reductase [NAD(P)H] large subunit: nirB (SMD14_16300).

## Modules complete in this genome
  Assimilatory nitrate reduction, nitrate => ammonia (M00531)
  Dissimilatory nitrate reduction, nitrate => ammonia (M00530)
